Vitamin B6 metabolism in Lactiplantibacillus plantarum
Subsystem of Lactobacillus plantarum strain Nizo2264 (Tjmoutinho/Lactobacillus), a genome-scale metabolic model of Lactiplantibacillus plantarum. It holds 7 reactions and 4 genes.
The model file names no subsystems; reactions are grouped by the subsystem or pathway that their identifiers have in BiGG, VMH, KEGG or MetaCyc, so a group may be only a fragment of its pathway.

- H2O + NAD + D-Erythrose4-phosphate → NADH + 2 H+ + 4-Phosphoerythronate in the cytosol. D-erythrose 4-phosphate:NAD+ oxidoreductase (EC 1.2.1.72), encoded by 1590_._238_._peg_._2950.
- ATP + Pyridoxal ⇌ ADP + Pyridoxal phosphate + H+ in the cytosol. ATP:pyridoxal 5'-phosphotransferase (EC 2.7.1.35), encoded by 1590_._238_._peg_._569.
- H2O + 4-(Phosphonooxy)-threonine → Phosphate + 4-Hydroxy-L-threonine in the cytosol. O-Phospho-4-hydroxy-L-threonine phospho-lyase (adding water) (EC 4.2.3.1), encoded by 1590_._238_._peg_._2218.
- ATP + Pyridoxol ⇌ ADP + H+ + Pyridoxine phosphate in the cytosol. ATP:pyridoxine 5'-phosphotransferase (EC 2.7.1.-, 2.7.1.35), encoded by 1590_._238_._peg_._569.
- ATP + PM ⇌ ADP + H+ + Pyridoxamine phosphate in the cytosol. ATP:pyridoxal 5'-phosphotransferase (EC 2.7.1.35), encoded by 1590_._238_._peg_._569.
- 2-Oxoglutarate + 4-(Phosphonooxy)-threonine ⇌ L-Glutamate + 2-Oxo-3-hydroxy-4-phosphobutanoate in the cytosol. O-Phospho-4-hydroxy-L-threonine:2-oxoglutarate aminotransferase (EC 2.6.1.52), encoded by 1590_._238_._peg_._2737.
- L-Glutamine + Glyceraldehyde3-phosphate + D-Ribulose5-phosphate → 3 H2O + Phosphate + Pyridoxal phosphate + L-Glutamate + H+ in the cytosol. Pyridoxal 5-phosphate synthase, no gene assigned.